oleandomycin activation/inactivation in an organism or community that the file does not name
Subsystem of bin_084 (David-Lee86/min-com-choc), a genome-scale metabolic model of an organism or community that the file does not name. It holds 3 reactions and 3 genes.

1. ATP phosphohydrolase (steroid-exporting) (TRANS-RXN-220)
   ATP [cytosol] + glucosyl-oleandomycin [cytosol] + H2O [cytosol] -> ADP [cytosol] + glucosyl-oleandomycin [extracellular] + phosphate [cytosol] + H+ [cytosol]
   Genes: (bin_084_contig1_443996_445744_-) or (bin_084_contig1_700488_701720_-) or (bin_084_contig1_700105_700446_-)

2. oleandomycin glucosyltranferase (RXN-12919)
   UDP-α-D-glucose + oleandomycin -> glucosyl-oleandomycin + UDP + H+  (cytosol)

3. glucosyl-oleandomycin glucohydrolase (RXN-12920)
   glucosyl-oleandomycin + H2O -> oleandomycin + D-glucopyranose  (cytosol)

Genes: bin_084_contig1_443996_445744_-, bin_084_contig1_700488_701720_-, bin_084_contig1_700105_700446_-